38347.3 (emmamglass/PATHGENN): Glycine, serine and threonine metabolism
Organism: Leptospira interrogans serovar Hardjo-prajitno
19 reactions and 26 genes.
The model file names no subsystems; reactions are grouped by the subsystem or pathway that their identifiers have in BiGG, VMH, KEGG or MetaCyc, so a group may be only a fragment of its pathway.
Identifiers like lil:LA_2145 are KEGG genes, often of other species, which seem to stand in for this genome's matching genes.

- phosphoserine + H2O → Phosphate + L-Serine in the cytosol. L-O-Phosphoserine phosphohydrolase (EC 3.1.3.3), encoded by lil:LA_2145.
- L-Serine + Tetrahydrofolate ⇌ H2O + Glycine + 5-10-Methylenetetrahydrofolate in the cytosol. 5,10-Methylenetetrahydrofolate:glycine hydroxymethyltransferase (EC 2.1.2.1), encoded by lil:LA_1409.
- Lipoylprotein + Glycine + H+ ⇌ S-Aminomethyldihydrolipoylprotein + CO2 in the cytosol. Glycine-Cleavage Complex (Lipoylprotein), Mitochondrial (EC 1.4.4.2), encoded by lis:LIL_10310.
- Tetrahydrofolate + S-Aminomethyldihydrolipoylprotein ⇌ NH3 + 5-10-Methylenetetrahydrofolate + Dihydrolipolprotein in the cytosol. S-Aminomethyldihydrolipoylprotein:(6S)-Tetrahydrofolate Aminomethyltransferase (Ammonia-Forming) (EC 2.1.2.10), encoded by lil:LA_0362.
- Dihydrolipolprotein + NAD ⇌ NADH + H+ + Lipoylprotein in the cytosol. dihydrolipoylprotein:NAD+ oxidoreductase (EC 1.8.1.4), encoded by lil:LA_2115 or lil:LA_2886 or lil:LA_1223.
- L-Serine + Indoleglycerol phosphate ⇌ H2O + L-Tryptophan + Glyceraldehyde3-phosphate in the cytosol. Tryptophan Synthase (EC 4.2.1.20), encoded by lis:LIL_10943 or lil:LA_3288.
- L-Serine + CDP-diacylglycerol ⇌ ps_BS + CMP + H+ in the cytosol. Cdp-Diacylglycerol:L-Serine 3-Phosphatidyltransferase (EC 2.7.8.8), encoded by lil:LA_1451.
- L-Homoserine + NAD ⇌ L-Aspartate4-semialdehyde + NADH + H+ in the cytosol. Homoserine Dehydrogenase (EC 1.1.1.3), encoded by lic:LIC_10571.
- NADP + L-Homoserine ⇌ NADPH + H+ + L-Aspartate4-semialdehyde in the cytosol. Homoserine Dehydrogenase (EC 1.1.1.3), encoded by lic:LIC_10571.
- NADPH + H+ + 4-Phospho-L-aspartate ⇌ NADP + Phosphate + L-Aspartate4-semialdehyde in the cytosol. Aspartate-Semialdehyde Dehydrogenase (EC 1.2.1.11), encoded by kci:CKCE_0405 or lil:LB_355.
- 2-Oxoglutarate + phosphoserine ⇌ 3-Phosphonooxypyruvate + L-Glutamate in the cytosol. 3Php Transaminase (EC 2.6.1.52), encoded by lil:LA_0366.
- NAD + 3-Phosphoglycerate ⇌ NADH + H+ + 3-Phosphonooxypyruvate in the cytosol. Phosphoglycerate Dehydrogenase (EC 1.1.1.95), encoded by lic:LIC_11992 or lwl:FHG68_08430 or fat:DVK85_06060.
- Aminoacetone + H2O + O2 → 2-Oxopropanal + NH3 + H2O2 in the cytosol. Aminoacetone:Oxygen Oxidoreductase(Deaminating) (EC 1.4.3.21, 1.4.3.4), encoded by grs:C7S20_17155 or cthe:Chro_2389.
- ATP + L-Aspartate ⇌ 4-Phospho-L-aspartate + ADP in the cytosol. Aspartate Kinase (EC 2.7.2.4), encoded by lil:LA_0693.
- O2 + 2 H+ + Choline + 2 Reducedferredoxin ⇌ Betaine aldehyde + 2 H2O + 2 Oxidizedferredoxin in the cytosol. choline,reduced-ferredoxin:oxygen oxidoreductase (EC 1.14.15.7), encoded by lie:LIF_A0904.
- Ectoine + H2O ⇌ (2S)-2-acetamido-4-aminobutanoate in the cytosol. R09800 (EC 3.5.4.44), encoded by htq:FRZ44_08400.
- ATP + L-Homoserine → ADP + H+ + O-Phospho-L-homoserine in the cytosol. ATP:L-homoserine O-phosphotransferase (EC 2.7.1.39), encoded by lic:LIC_11786.
- O-Phospho-L-homoserine + H2O → L-Threonine + Phosphate in the cytosol. O-Phospho-L-homoserine phospho-lyase (adding water) (EC 4.2.3.1, 4.2.99.2), encoded by camp:CFT03427_1061 or lil:LA_3747.
- Creatine + H2O → Urea + Sarcosine in the cytosol. Creatine amidinohydrolase (EC 3.5.3.3), encoded by djj:COP05_06865.

Genes: lis:LIL_10310, lil:LA_1409, camp:CFT03427_1061, lil:LA_3747, lil:LA_2145, lic:LIC_10571, lis:LIL_10943, lil:LA_3288, lil:LA_0366, lic:LIC_11992, lwl:FHG68_08430, fat:DVK85_06060, lil:LA_2115, lil:LA_2886, lil:LA_1223, lil:LA_1451, lil:LA_0362, grs:C7S20_17155, cthe:Chro_2389, lil:LA_0693, lie:LIF_A0904, htq:FRZ44_08400, kci:CKCE_0405, lil:LB_355, lic:LIC_11786, djj:COP05_06865